A KEGG organism pathway
Organism: Corynebacterium diphtheriae NCTC 13129 (Prokaryotes > Bacteria > Actinomycetota > Corynebacterium)
The steps and any description are KEGG's general ones. This genome's genes are matched to them by orthology.

## Genes
  DIP1573: Putative DNA polymerase III epsilon subunit [K02342; EC 2.7.7.7]
  DIP0264: Putative helicase [K02342; EC 2.7.7.7]
  DIP1076: Putative DNA polymerase [K02342; EC 2.7.7.7]
  dnaE (DIP1580): DNA polymerase III alpha subunit [K02337; EC 2.7.7.7]
  dnaX (DIP0259): DNA polymerase III subunit gamma/tau [K02343; EC 2.7.7.7]
  DIP0333: Putative DNA polymerase III, delta' subunit [K02341; EC 2.7.7.7]
  DIP1769: Conserved hypothetical protein [K02340; EC 2.7.7.7]
  dnaN (DIP0002): DNA polymerase III, beta chain [K02338; EC 2.7.7.7]
  dnaB (DIP2288): Replicative DNA helicase [K02314; EC 5.6.2.3]
  dnaG (DIP1699): DNA primase [K02316; EC 2.7.7.101]
  ssb1 (DIP2290): single-strand DNA binding protein [K03111]
  DIP1804: Putative single-strand binding protein [K03111]
  ssb2 (DIP2216): single-strand DNA binding protein [K03111]
  DIP1678: Conserved hypothetical protein [K22316; EC 3.1.26.4, 3.1.3.73]
  rnhB (DIP1515): ribonuclease HII [K03470; EC 3.1.26.4]
  polA (DIP1146): DNA polymerase I [K02335; EC 2.7.7.7]
  ligA (DIP1077): DNA ligase [K01972; EC 6.5.1.2]

This pathway is DNA replication - Corynebacterium diphtheriae NCTC 13129.
KEGG pathway cdi03030
Class: Genetic Information Processing > Replication and repair

A complex network of interacting proteins and enzymes is required for DNA replication. Generally, DNA replication follows a multistep enzymatic pathway. At the DNA replication fork, a DNA helicase (DnaB or MCM complex) precedes the DNA synthetic machinery and unwinds the duplex parental DNA in cooperation with the SSB or RPA. On the leading strand, replication occurs continuously in a 5 to 3 direction, whereas on the lagging strand, DNA replication occurs discontinuously by synthesis and joining of short Okazaki fragments. In prokaryotes, the leading strand replication apparatus consists of a DNA polymerase (pol III core), a sliding clamp (beta), and a clamp loader (gamma delta complex). The DNA primase (DnaG) is needed to form RNA primers. Normally, during replication of the lagging-strand DNA template, an RNA primer is removed either by an RNase H or by the 5 to 3 exonuclease activity of DNA pol I, and the DNA ligase joins the Okazaki fragments. In eukaryotes, three DNA polymerases (alpha, delta, and epsilon) have been identified. DNA primase forms a permanent complex with DNA polymerase alpha. PCNA and RFC function as a clamp and a clamp loader. FEN 1 and RNase H1 remove the RNA from the Okazaki fragments and DNA ligase I joins the DNA.
